One subsystem of Prevotella copri CB7 DSM 18205 (petemeng/metagenomics-best-practices), a genome-scale metabolic model of Segatella copri DSM 18205: 4 reactions and 6 genes.
The model file names no subsystems; reactions are grouped by the subsystem or pathway that their identifiers have in BiGG, VMH, KEGG or MetaCyc, so a group may be only a fragment of its pathway.

reaction | equation | compartment | EC | gene rule | PMID
S-adenosylmethione:2-demthylmenaquinone methyltransferase (menaquinone 8) | 2-Demethylmenaquinone 8 + S-Adenosyl-L-methionine ⇌ S-Adenosyl-L-homocysteine + proton + Menaquinone 8 | cytosol | - | 537011.5.peg.3559 or 537011.5.peg.60 | -
2-heptaprenyl-1,4-naphthoquinone methyltransferase (EC 2.1.1.163) | S-Adenosyl-L-methionine + Demethylphylloquinone ⇌ S-Adenosyl-L-homocysteine + proton + phylloquinone | cytosol | 2.1.1.- | 537011.5.peg.3559 or 537011.5.peg.3559 or 537011.5.peg.60 or 537011.5.peg.60 | -
1,4-dihydroxy-2-naphthoate octaprenyltransferase (EC 2.5.1.74) | 1,4-Dihydroxy-2-naphthoate + Phytyl diphosphate ⇌ Carbon dioxide + Demethylphylloquinone + proton + Diphosphate | cytosol | 2.5.1.74 | 537011.5.peg.2484 or 537011.5.peg.3102 | -
2-succinyl-5-enolpyruvyl-6-hydroxy-3-cyclohexene-1-carboxylic-acid synthase | 2-Oxoglutarate + proton + Isochorismate → 2-Succinyl-5-enolpyruvyl-6-hydroxy-3-cyclohexene-1-carboxylate + Carbon dioxide | cytosol | 2.2.1.9 | 537011.5.peg.3544 or 537011.5.peg.45 | -

Genes: 537011.5.peg.3559, 537011.5.peg.60, 537011.5.peg.2484, 537011.5.peg.3102, 537011.5.peg.3544, 537011.5.peg.45

Subsystem: Ubiquinone and other terpenoid-quinone biosynthesis